A KEGG organism pathway
Organism: Brevundimonas sp. 'scallop' (Prokaryotes > Bacteria > Alphaproteobacteria > Brevundimonas)
The steps and any description are KEGG's general ones. This genome's genes are matched to them by orthology.

Reactions:
  L-Glutamate => 2-Oxoglutarate. L-Glutamate + NAD+ + H2O <=> 2-Oxoglutarate + Ammonia + NADH + H+ (R00243, EC 1.4.1.2). Catalysed by glutamate dehydrogenase: E4341_01885.
  Taurine => 5-L-Glutamyl-taurine. (5-L-Glutamyl)-peptide + Taurine <=> Peptide + 5-L-Glutamyl-taurine (R01687, EC 2.3.2.2). Catalysed by gamma-glutamyltranspeptidase / glutathione hydrolase: E4341_01120, E4341_05850.

Name of this pathway: Taurine and hypotaurine metabolism - Brevundimonas sp. 'scallop'
KEGG pathway bres00430
Class: Metabolism > Metabolism of other amino acids
